Glyoxylate and dicarboxylate metabolism in Dactylococcopsis salina PCC 8305
Subsystem of Path2Models BMID000000142140, a genome-scale metabolic model of Dactylococcopsis salina PCC 8305. It holds 16 reactions and 18 genes.
The model assigns no subsystems; reactions are grouped by the KEGG pathway of their KEGG reaction, so a group may be only a fragment of its pathway. Arrows are two-way because the pipeline did not curate directions.

1. isocitrate hydro-lyase (cis-aconitate-forming), EC 4.2.1.3
   H2O + cis-aconitate(3-) <-> isocitrate(3-)  (intracellular)
   Genes: Dacsa_3345
   KEGG R01900

2. citrate hydro-lyase (cis-aconitate-forming), EC 4.2.1.3, 4.2.1.4
   H2O + cis-aconitate(3-) <-> citrate  (intracellular)
   Genes: Dacsa_3345
   KEGG R01325

3. acetyl-CoA:oxaloacetate C-acetyltransferase (thioester-hydrolysing), EC 2.3.3.1, 2.3.3.3, 4.1.3.7
   H2O + acetyl-CoA(4-) + oxaloacetate <-> H(+) + CoA + citrate  (intracellular)
   Genes: Dacsa_2516
   KEGG R00351

4. L-Glutamate:ammonia ligase (ADP-forming), EC 6.3.1.2
   H(+) + L-glutamine zwitterion + ADP + phosphate <-> NH4(+) + ATP + L-glutamate  (intracellular)
   Genes: Dacsa_1565 or Dacsa_3560 or Dacsa_3567
   KEGG R00253

5. Formamide amidohydrolase, EC 3.5.1.49
   formamide + H2O <-> NH4(+) + formate  (intracellular)
   Genes: Dacsa_1337
   KEGG R00524

6. glycine synthase, EC 1.4.4.2, 1.8.1.4, 2.1.2.10
   glycine + (6S)-5,6,7,8-tetrahydrofolate + NAD(+) <-> NADH(2-) + CO(2) + NH4(+) + (6R)-5,10-methylenetetrahydrofolate  (intracellular)
   Genes: Dacsa_0010 or Dacsa_0599 or Dacsa_3563
   KEGG R01221

7. 5,10-Methylenetetrahydrofolate:glycine hydroxymethyltransferase, EC 2.1.2.1
   (6R)-5,10-methylenetetrahydrofolate + H2O + glycine <-> L-serine + (6S)-5,6,7,8-tetrahydrofolate  (intracellular)
   Genes: Dacsa_2955 or Dacsa_0599 or Dacsa_3563
   KEGG R00945

8. L-Serine:glyoxylate aminotransferase, EC 2.6.1.45
   L-serine + glyoxylate <-> glycine + 3-hydroxypyruvate  (intracellular)
   Genes: Dacsa_2955
   KEGG R00588

9. Glycolate:NAD+ oxidoreductase, EC 1.1.1.26, 1.1.1.29, 1.1.1.79
   H(+) + NADH(2-) + glyoxylate <-> glycolate + NAD(+)  (intracellular)
   Genes: Dacsa_3514
   KEGG R00717

10. Glycolate:oxygen 2-oxidoreductase, EC 1.1.3.-, 1.1.3.15
   hydrogen peroxide + glyoxylate <-> glycolate + dioxygen  (intracellular)
   Genes: Dacsa_3514
   KEGG R00475

11. 2-Phosphoglycolate phosphohydrolase, EC 3.1.3.18
   H2O + 2-phosphonatoglycolate(3-) <-> glycolate + phosphate  (intracellular)
   Genes: Dacsa_1815 or Dacsa_2068
   KEGG R01334

12. glycolate:NADP+ oxidoreductase, EC 1.1.1.26, 1.1.1.79
   H(+) + NADPH + glyoxylate <-> glycolate + NADP(+)  (intracellular)
   Genes: Dacsa_3514
   KEGG R00465

13. glycolate:acceptor 2-oxidoreductase, EC 1.1.99.14
   AH2 + glyoxylate <-> glycolate + an oxidized electron acceptor  (intracellular)
   Genes: Dacsa_3514
   KEGG R00476

14. D-Ribulose 1,5-bisphosphate oxygenase, EC 4.1.1.-, 4.1.1.39
   2 H(+) + 3-phospho-D-glycerate + 2-phosphonatoglycolate(3-) <-> D-ribulose 1,5-bisphosphate(4-) + dioxygen  (intracellular)
   Genes: Dacsa_1767 or Dacsa_1769 or Dacsa_0686
   KEGG R03140

15. ATP:(R)-glycerate 3-phosphotransferase, EC 2.7.1.31
   H(+) + 3-phospho-D-glycerate + ADP <-> D-glycerate + ATP  (intracellular)
   Genes: Dacsa_1478
   KEGG R01514

16. 4-hydroxy-2-oxoglutarate glyoxylate-lyase (pyruvate-forming), EC 4.1.1.3, 4.1.2.14, 4.1.3.16
   pyruvate + glyoxylate <-> 4-hydroxy-2-oxoglutarate(2-)  (intracellular)
   Genes: Dacsa_1714
   KEGG R00470